One subsystem of model_Tgondii_sampler (BioSystemsUM/merlinv4_paper), a genome-scale metabolic model of Toxoplasma gondii ME49: 21 reactions and 32 genes.

reaction | equation | compartment | EC | gene rule | PMID
2-Phospho-D-glycerate <=> 3-Phospho-D-glycerate | 2-Phospho-D-glycerate <=> 3-Phospho-D-glycerate | inside | 5.4.2.12, 5.4.2.11 | PGMII | -
ATP + 3-Phospho-D-glycerate <=> ADP + 3-Phospho-D-glyceroyl phosphate | ATP + 3-Phospho-D-glycerate <=> ADP + 3-Phospho-D-glyceroyl phosphate | inside | 2.7.2.3 | PGKII or PGKI | -
D-Glyceraldehyde 3-phosphate + Orthophosphate + NAD+ <=> 3-Phospho-D-glyceroyl phosphate + NADH + H+ | NAD+ + Orthophosphate + D-Glyceraldehyde 3-phosphate <=> H+ + NADH + 3-Phospho-D-glyceroyl phosphate | inside | 1.2.1.59, 1.2.1.12 | GAPDH2 or GAPDH1 | -
3-Phospho-D-glyceroyl phosphate <=> 2,3-Bisphospho-D-glycerate | 3-Phospho-D-glyceroyl phosphate <=> 2,3-Bisphospho-D-glycerate | inside | 5.4.2.4 | PGMII | -
D-Glucose 1-phosphate <=> alpha-D-Glucose 6-phosphate | D-Glucose 1-phosphate <=> alpha-D-Glucose 6-phosphate | inside | 5.4.2.2, 5.4.2.5 | GPM2 | -
alpha-D-Glucose 6-phosphate <=> beta-D-Glucose 6-phosphate | alpha-D-Glucose 6-phosphate <=> beta-D-Glucose 6-phosphate | inside | 5.3.1.9, 5.1.3.15 | GPI | -
beta-D-Glucose 6-phosphate <=> beta-D-Fructose 6-phosphate | beta-D-Glucose 6-phosphate <=> beta-D-Fructose 6-phosphate | inside | 5.3.1.9 | GPI or TGME49_283790 | -
Diphosphate + beta-D-Fructose 6-phosphate <=> Orthophosphate + beta-D-Fructose 1,6-bisphosphate | Diphosphate + beta-D-Fructose 6-phosphate <=> beta-D-Fructose 1,6-bisphosphate + Orthophosphate | inside | 2.7.1.90 | TGME49_240890 or TGME49_281400 or PFKII | -
beta-D-Fructose 1,6-bisphosphate <=> Glycerone phosphate + D-Glyceraldehyde 3-phosphate | beta-D-Fructose 1,6-bisphosphate <=> Glycerone phosphate + D-Glyceraldehyde 3-phosphate | inside | 4.1.2.13 | TGME49_321900 or TGME49_236050 or TGME49_236040 | -
D-Glyceraldehyde 3-phosphate <=> Glycerone phosphate | D-Glyceraldehyde 3-phosphate <=> Glycerone phosphate | inside | 5.3.1.1 | TPI-II or TPI-I | -
beta-D-Fructose 1,6-bisphosphate + H2O <=> beta-D-Fructose 6-phosphate + Orthophosphate | H2O + beta-D-Fructose 1,6-bisphosphate <=> beta-D-Fructose 6-phosphate + Orthophosphate | inside | 3.1.3.11 | TGME49_247510 or TGME49_205380 | -
alpha-D-Glucose 6-phosphate <=> beta-D-Fructose 6-phosphate | alpha-D-Glucose 6-phosphate <=> beta-D-Fructose 6-phosphate | inside | 5.3.1.9 | GPI | -
ATP + beta-D-Glucose <=> ADP + beta-D-Glucose 6-phosphate | ATP + beta-D-Glucose <=> beta-D-Glucose 6-phosphate + ADP | inside | 2.7.1.2, 2.7.1.1 | TGME49_265450 | -
ATP + alpha-D-Glucose <=> ADP + alpha-D-Glucose 6-phosphate | alpha-D-Glucose + ATP <=> ADP + alpha-D-Glucose 6-phosphate | inside | 2.7.1.2, 2.7.1.1 | TGME49_265450 | -
ATP + Oxaloacetate <=> ADP + Phosphoenolpyruvate + CO2 | ATP + Oxaloacetate <=> Phosphoenolpyruvate + ADP + CO2 | inside | 4.1.1.49 | TGME49_289930 or TGME49_289650 | -
2-Phospho-D-glycerate <=> Phosphoenolpyruvate + H2O | 2-Phospho-D-glycerate <=> Phosphoenolpyruvate + H2O | inside | 4.2.1.11 | TGME49_268850 or TGME49_268860 | -
ATP + Pyruvate <=> ADP + Phosphoenolpyruvate | ATP + Pyruvate <=> Phosphoenolpyruvate + ADP | inside | 2.7.1.40 | PYKII or PYKI | -
Pyruvate + Thiamin diphosphate <=> 2-(alpha-Hydroxyethyl)thiamine diphosphate + CO2 | Thiamin diphosphate + Pyruvate <=> 2-(alpha-Hydroxyethyl)thiamine diphosphate + CO2 | inside | 4.1.1.1, 2.2.1.6, 1.2.4.1 | PDHE1A or PDHE1B | -
Ethanol + NAD+ <=> Acetaldehyde + NADH + H+ | NAD+ + Ethanol <=> H+ + Acetaldehyde + NADH | inside | 1.1.1.71, 1.1.1.1 | TGME49_311780 | -
Acetaldehyde + NAD+ + H2O <=> Acetate + NADH + H+ | H2O + Acetaldehyde + NAD+ <=> H+ + Acetate + NADH | inside | 1.2.1.5, 1.2.1.3 | TGME49_288450 or TGME49_264000 | -
ATP + Acetate + CoA <=> AMP + Diphosphate + Acetyl-CoA | Acetate + ATP + CoA <=> Diphosphate + AMP + Acetyl-CoA | inside | 6.2.1.1 | TGME49_232580 or TGME49_266640 | -

Subsystem: Glycolysis / Gluconeogenesis